One subsystem of HOT1A3_NCBI_EC_numbers_gapfill_model_SEED_model (wosnat/HOT1A3-model), a genome-scale metabolic model of an organism or community that the file does not name: 6 reactions and 4 genes.
The model file names no subsystems; reactions are grouped by the subsystem or pathway that their identifiers have in BiGG, VMH, KEGG or MetaCyc, so a group may be only a fragment of its pathway.

- H2O + Glycerophosphocholine => H+ + Glycerol-3-phosphate + Choline in the cytosol_0. sn-Glycero-3-phosphocholine glycerophosphohydrolase (EC 3.1.4.2, 3.1.4.46), encoded by ACZ81_RS05940.
- FAD + H+ + Glycerol-3-phosphate <=> Glycerone-phosphate + FADH2 in the cytosol_0. sn-Glycerol-3-phosphate:(acceptor) 2-oxidoreductase (EC 1.1.5.3, 1.1.99.5), encoded by ACZ81_RS01025.
- NADP + Glycerol-3-phosphate <=> NADPH + H+ + Glycerone-phosphate in the cytosol_0. sn-Glycerol-3-phosphate:NADP+ 2-oxidoreductase (EC 1.1.1.94), encoded by ACZ81_RS02135.
- NAD + Glycerol-3-phosphate <=> NADH + H+ + Glycerone-phosphate in the cytosol_0. sn-Glycerol-3-phosphate:NAD+ 2-oxidoreductase (EC 1.1.1.8, 1.1.1.94), encoded by ACZ81_RS02135.
- H2O + Glycerophosphoethanolamine => H+ + Glycerol-3-phosphate + Aminoethanol in the cytosol_0. sn-Glycero-3-phosphoethanolamine glycerophosphohydrolase (EC 3.1.4.2, 3.1.4.46), encoded by ACZ81_RS05940.
- H+ + ps_BS => CO2 + Phosphatidylethanolamine in the cytosol_0. Phsophatidyl-L-serine carboxy-lyase (EC 4.1.1.65), encoded by ACZ81_RS02180.

Subsystem: Glycerophospholipid metabolism